ecModel (SysBioChalmers/EnzymeConstrained_humanModels): Leukotriene metabolism (part 1 of 11)
Organism: Homo sapiens
2107 reactions and 220 genes.

1. HMR_1287, EC 1.14.13.34
   H+ + leukotriene E4 + NADPH + O2 -> 20-hydroxy-LTE4 + H2O + NADP+  (peroxisome)

2. (arm)
   20-hydroxy-LTE4 + NAD+ -> pmet_HMR_1288  (peroxisome)
   Genes: ADHFE1 or ADH6 or ADH1A or ADH7 or ADH1B or ADH5 or ADH4 or ADH1C

3. (No1)
   0.0064977 prot_Q8IWW8 [extracellular] + pmet_HMR_1288 [peroxisome] -> 20-oxo-LTE4 [peroxisome] + H+ [peroxisome] + NADH [peroxisome]
   Genes: ADHFE1

4. (arm)
   20-oxo-LTE4 + H2O + NAD+ -> pmet_HMR_1289  (peroxisome)
   Genes: ALDH3A2 or ALDH2 or ALDH1B1 or ALDH9A1 or ALDH7A1

5. (No1)
   7.9365e-05 prot_P51648 [extracellular] + pmet_HMR_1289 [peroxisome] -> 20-COOH-LTE4 [peroxisome] + 2 H+ [peroxisome] + NADH [peroxisome]
   Genes: ALDH3A2

6. (reversible) (arm)
   20-COOH-LTE4 + ATP + CoA -> pmet_HMR_1290_REV  (peroxisome)
   Genes: ACSL4 or ACSBG1 or ACSL3 or ACSBG2 or SLC27A2 or ACSL1 or ACSL6 or ACSL5 or MEIKIN

7. (reversible) (No1)
   0.0095785 prot_O60488 [extracellular] + pmet_HMR_1290_REV [peroxisome] -> 20-COOH-LTE4-CoA [peroxisome] + AMP [peroxisome] + PPi [peroxisome]
   Genes: ACSL4

8. (arm)
   20-COOH-LTE4-CoA + AMP + PPi -> pmet_HMR_1290  (peroxisome)
   Genes: ACSL4 or ACSBG1 or ACSL3 or ACSBG2 or SLC27A2 or ACSL1 or ACSL6 or ACSL5 or MEIKIN

9. (No1)
   0.00023148 prot_O60488 [extracellular] + pmet_HMR_1290 [peroxisome] -> 20-COOH-LTE4 [peroxisome] + ATP [peroxisome] + CoA [peroxisome]
   Genes: ACSL4

10. (No2)
   0.00023148 prot_Q96GR2 [extracellular] + pmet_HMR_1290 [peroxisome] -> 20-COOH-LTE4 [peroxisome] + ATP [peroxisome] + CoA [peroxisome]
   Genes: ACSBG1

11. (No3)
   0.00023148 prot_O95573 [extracellular] + pmet_HMR_1290 [peroxisome] -> 20-COOH-LTE4 [peroxisome] + ATP [peroxisome] + CoA [peroxisome]
   Genes: ACSL3

12. (No4)
   0.00023148 prot_Q5FVE4 [extracellular] + pmet_HMR_1290 [peroxisome] -> 20-COOH-LTE4 [peroxisome] + ATP [peroxisome] + CoA [peroxisome]
   Genes: ACSBG2

13. (No5)
   0.00023148 prot_O14975 [extracellular] + pmet_HMR_1290 [peroxisome] -> 20-COOH-LTE4 [peroxisome] + ATP [peroxisome] + CoA [peroxisome]
   Genes: SLC27A2

14. (No6)
   0.00023148 prot_P33121 [extracellular] + pmet_HMR_1290 [peroxisome] -> 20-COOH-LTE4 [peroxisome] + ATP [peroxisome] + CoA [peroxisome]
   Genes: ACSL1

15. (No7)
   0.00023148 prot_Q9UKU0 [extracellular] + pmet_HMR_1290 [peroxisome] -> 20-COOH-LTE4 [peroxisome] + ATP [peroxisome] + CoA [peroxisome]
   Genes: ACSL6

16. (No8)
   0.00023148 prot_Q9ULC5 [extracellular] + pmet_HMR_1290 [peroxisome] -> 20-COOH-LTE4 [peroxisome] + ATP [peroxisome] + CoA [peroxisome]
   Genes: ACSL5

17. (No9)
   0.00023148 prot_A0A087WXM9 [extracellular] + pmet_HMR_1290 [peroxisome] -> 20-COOH-LTE4 [peroxisome] + ATP [peroxisome] + CoA [peroxisome]
   Genes: MEIKIN

18. (arm)
   20-COOH-LTE4-CoA + O2 -> pmet_HMR_1291  (peroxisome)
   Genes: ACOX3 or ACOX1

19. (No1)
   12.8601 prot_O15254 [extracellular] + pmet_HMR_1291 [peroxisome] -> (18E)-20-oxo-20-CoA-LTE4 [peroxisome] + H2O2 [peroxisome]
   Genes: ACOX3

20. (No1)
   (18E)-20-oxo-20-CoA-LTE4 [peroxisome] + H2O [peroxisome] + 1.5288e-07 prot_P40939 [extracellular] + 1.5288e-07 prot_Q08426 [extracellular] + 1.5288e-07 prot_O75521 [extracellular] + 1.5288e-07 prot_P42126 [extracellular] -> 18(R)-hydroxy-20-oxo-20-CoA-LTE4 [peroxisome]
   Genes: HADHA and EHHADH and ECI1 and ECI2

21. (No1)
   18(R)-hydroxy-20-oxo-20-CoA-LTE4 [peroxisome] + NAD+ [peroxisome] + 1.5288e-07 prot_Q08426 [extracellular] + 1.5288e-07 prot_P09110 [extracellular] + 1.5288e-07 prot_P51659 [extracellular] -> 20-COOH-18-oxo-LTE4-CoA [peroxisome] + H+ [peroxisome] + NADH [peroxisome]
   Genes: ACAA1 and EHHADH and HSD17B4

22. (No1)
   20-COOH-18-oxo-LTE4-CoA [peroxisome] + CoA [peroxisome] + 1.8769e-05 prot_P09110 [extracellular] + 1.8769e-05 prot_Q9ULV0 [extracellular] -> acetyl-CoA [peroxisome] + omega-COOH-dinor-LTE4-CoA [peroxisome]
   Genes: ACAA1 and MYO5B

23. (arm)
   O2 + omega-COOH-dinor-LTE4-CoA -> pmet_HMR_1296  (peroxisome)
   Genes: ACOX3 or ACOX1

24. (No1)
   12.8601 prot_O15254 [extracellular] + pmet_HMR_1296 [peroxisome] -> 18-COOH-(16E)-dinor-LTE5-CoA [peroxisome] + 7 H+ [peroxisome]
   Genes: ACOX3

25. (reversible) (arm)
   18-COOH-(16E)-dinor-LTE5-CoA + H+ + NADPH -> pmet_HMR_1297_REV  (peroxisome)
   Genes: DECR1 or DECR2 or ENSG00000274296

26. (reversible) (No1)
   2.924e-05 prot_Q16698 [extracellular] + pmet_HMR_1297_REV [peroxisome] -> 18-COOH-(15E)-dinor-LTE4-CoA [peroxisome] + NADP+ [peroxisome]
   Genes: DECR1

27. (arm)
   18-COOH-(15E)-dinor-LTE4-CoA + NADP+ -> pmet_HMR_1297  (peroxisome)
   Genes: DECR1 or DECR2 or ENSG00000274296

28. (No1)
   6.4094e-05 prot_Q16698 [extracellular] + pmet_HMR_1297 [peroxisome] -> 18-COOH-(16E)-dinor-LTE5-CoA [peroxisome] + H+ [peroxisome] + NADPH [peroxisome]
   Genes: DECR1

29. (No2)
   6.4094e-05 prot_Q9NUI1 [extracellular] + pmet_HMR_1297 [peroxisome] -> 18-COOH-(16E)-dinor-LTE5-CoA [peroxisome] + H+ [peroxisome] + NADPH [peroxisome]
   Genes: DECR2

30. (reversible) (No1)
   18-COOH-(15E)-dinor-LTE4-CoA [peroxisome] + 1.5288e-07 prot_P40939 [extracellular] + 1.5288e-07 prot_Q08426 [extracellular] + 1.5288e-07 prot_O75521 [extracellular] + 1.5288e-07 prot_P42126 [extracellular] -> 16e-18-oxo-18-CoA-dinor-LTE4 [peroxisome]
   Genes: HADHA and EHHADH and ECI1 and ECI2

31. (No1)
   16e-18-oxo-18-CoA-dinor-LTE4 [peroxisome] + 1.5288e-07 prot_P40939 [extracellular] + 1.5288e-07 prot_Q08426 [extracellular] + 1.5288e-07 prot_O75521 [extracellular] + 1.5288e-07 prot_P42126 [extracellular] -> 18-COOH-(15E)-dinor-LTE4-CoA [peroxisome]
   Genes: HADHA and EHHADH and ECI1 and ECI2

32. (No1)
   16e-18-oxo-18-CoA-dinor-LTE4 [peroxisome] + H2O [peroxisome] + 1.5288e-07 prot_P40939 [extracellular] + 1.5288e-07 prot_Q08426 [extracellular] + 1.5288e-07 prot_O75521 [extracellular] + 1.5288e-07 prot_P42126 [extracellular] -> 16(S)-hydroxy-18-oxo-18-CoA-LTE4 [peroxisome]
   Genes: HADHA and EHHADH and ECI1 and ECI2

33. (No1)
   16(S)-hydroxy-18-oxo-18-CoA-LTE4 [peroxisome] + NAD+ [peroxisome] + 1.5288e-07 prot_Q08426 [extracellular] + 1.5288e-07 prot_P09110 [extracellular] + 1.5288e-07 prot_P51659 [extracellular] -> 16,18-oxo-18-CoA-dinor-LTE4 [peroxisome] + H+ [peroxisome] + NADH [peroxisome]
   Genes: ACAA1 and EHHADH and HSD17B4

34. (No1)
   16e-18-oxo-18-CoA-dinor-LTE4 [peroxisome] + CoA [peroxisome] + 1.8769e-05 prot_P09110 [extracellular] + 1.8769e-05 prot_Q9ULV0 [extracellular] -> acetyl-CoA [peroxisome] + 5 H+ [peroxisome] + omega-COOH-tetranor-LTE3-CoA [peroxisome]
   Genes: ACAA1 and MYO5B

35. (arm)
   H2O + omega-COOH-tetranor-LTE3-CoA -> pmet_HMR_1302  (peroxisome)
   Genes: ACOT8 or BAAT or ENSG00000276559

36. (No1)
   1.5964e-07 prot_O14734 [extracellular] + pmet_HMR_1302 [peroxisome] -> CoA [peroxisome] + omega-COOH-tetranor-LTE3 [peroxisome]
   Genes: ACOT8

37. (No2)
   8.4175e-07 prot_Q14032 [extracellular] + pmet_HMR_1302 [peroxisome] -> CoA [peroxisome] + omega-COOH-tetranor-LTE3 [peroxisome]
   Genes: BAAT

38. (arm)
   5 H+ + O2 + omega-COOH-tetranor-LTE3-CoA -> pmet_HMR_1303  (peroxisome)
   Genes: ACOX3 or ACOX1

39. (No1)
   12.8601 prot_O15254 [extracellular] + pmet_HMR_1303 [peroxisome] -> (13E)-tetranor-16-oxo-16-CoA-LTE4 [peroxisome] + H2O2 [peroxisome]
   Genes: ACOX3

40. (arm)
   (13E)-tetranor-16-oxo-16-CoA-LTE4 + H2O -> pmet_HMR_1304  (peroxisome)
   Genes: ACOT7 or ACOT2 or BAAT or ACOT4 or ACOT1 or ACOT6 or ENSG00000276559

41. (No1)
   8.4175e-07 prot_O00154 [extracellular] + pmet_HMR_1304 [peroxisome] -> (13E)-tetranor-16-carboxy-LTE4 [peroxisome] + CoA [peroxisome] + H+ [peroxisome]
   Genes: ACOT7

42. (No2)
   8.4175e-07 prot_P49753 [extracellular] + pmet_HMR_1304 [peroxisome] -> (13E)-tetranor-16-carboxy-LTE4 [peroxisome] + CoA [peroxisome] + H+ [peroxisome]
   Genes: ACOT2

43. (No3)
   8.4175e-07 prot_Q14032 [extracellular] + pmet_HMR_1304 [peroxisome] -> (13E)-tetranor-16-carboxy-LTE4 [peroxisome] + CoA [peroxisome] + H+ [peroxisome]
   Genes: BAAT

44. (No4)
   8.4175e-07 prot_Q8N9L9 [extracellular] + pmet_HMR_1304 [peroxisome] -> (13E)-tetranor-16-carboxy-LTE4 [peroxisome] + CoA [peroxisome] + H+ [peroxisome]
   Genes: ACOT4

45. (No5)
   8.4175e-07 prot_Q86TX2 [extracellular] + pmet_HMR_1304 [peroxisome] -> (13E)-tetranor-16-carboxy-LTE4 [peroxisome] + CoA [peroxisome] + H+ [peroxisome]
   Genes: ACOT1

46. (No6)
   1.5964e-07 prot_Q3I5F7 [extracellular] + pmet_HMR_1304 [peroxisome] -> (13E)-tetranor-16-carboxy-LTE4 [peroxisome] + CoA [peroxisome] + H+ [peroxisome]
   Genes: ACOT6

47. (No2)
   12.8601 prot_Q15067 [extracellular] + pmet_HMR_1303 [peroxisome] -> (13E)-tetranor-16-oxo-16-CoA-LTE4 [peroxisome] + H2O2 [peroxisome]
   Genes: ACOX1

48. (reversible) (No2)
   2.924e-05 prot_Q9NUI1 [extracellular] + pmet_HMR_1297_REV [peroxisome] -> 18-COOH-(15E)-dinor-LTE4-CoA [peroxisome] + NADP+ [peroxisome]
   Genes: DECR2

49. (No2)
   12.8601 prot_Q15067 [extracellular] + pmet_HMR_1296 [peroxisome] -> 18-COOH-(16E)-dinor-LTE5-CoA [peroxisome] + 7 H+ [peroxisome]
   Genes: ACOX1

50. (reversible) (arm)
   H2O + omega-COOH-dinor-LTE4-CoA -> pmet_HMR_1295_REV  (peroxisome)
   Genes: ACOT7 or ACOT2 or BAAT or ACOT4 or ACOT1 or ACOT6 or ENSG00000276559

51. (reversible) (No1)
   8.4175e-07 prot_O00154 [extracellular] + pmet_HMR_1295_REV [peroxisome] -> 18-COOH-LTE4 [peroxisome] + CoA [peroxisome] + H+ [peroxisome]
   Genes: ACOT7

52. (arm)
   18-COOH-LTE4 + CoA + H+ -> pmet_HMR_1295  (peroxisome)
   Genes: ACOT7 or ACOT2 or BAAT or ACOT4 or ACOT1 or ACOT6 or ENSG00000276559

53. (No1)
   8.4175e-07 prot_O00154 [extracellular] + pmet_HMR_1295 [peroxisome] -> H2O [peroxisome] + omega-COOH-dinor-LTE4-CoA [peroxisome]
   Genes: ACOT7

54. (No2)
   8.4175e-07 prot_P49753 [extracellular] + pmet_HMR_1295 [peroxisome] -> H2O [peroxisome] + omega-COOH-dinor-LTE4-CoA [peroxisome]
   Genes: ACOT2

55. (No3)
   8.4175e-07 prot_Q14032 [extracellular] + pmet_HMR_1295 [peroxisome] -> H2O [peroxisome] + omega-COOH-dinor-LTE4-CoA [peroxisome]
   Genes: BAAT

56. (No4)
   8.4175e-07 prot_Q8N9L9 [extracellular] + pmet_HMR_1295 [peroxisome] -> H2O [peroxisome] + omega-COOH-dinor-LTE4-CoA [peroxisome]
   Genes: ACOT4

57. (No5)
   8.4175e-07 prot_Q86TX2 [extracellular] + pmet_HMR_1295 [peroxisome] -> H2O [peroxisome] + omega-COOH-dinor-LTE4-CoA [peroxisome]
   Genes: ACOT1

58. (No6)
   1.5964e-07 prot_Q3I5F7 [extracellular] + pmet_HMR_1295 [peroxisome] -> H2O [peroxisome] + omega-COOH-dinor-LTE4-CoA [peroxisome]
   Genes: ACOT6

59. (reversible) (No2)
   8.4175e-07 prot_P49753 [extracellular] + pmet_HMR_1295_REV [peroxisome] -> 18-COOH-LTE4 [peroxisome] + CoA [peroxisome] + H+ [peroxisome]
   Genes: ACOT2

60. (reversible) (No3)
   8.4175e-07 prot_Q14032 [extracellular] + pmet_HMR_1295_REV [peroxisome] -> 18-COOH-LTE4 [peroxisome] + CoA [peroxisome] + H+ [peroxisome]
   Genes: BAAT

61. (reversible) (No4)
   8.4175e-07 prot_Q8N9L9 [extracellular] + pmet_HMR_1295_REV [peroxisome] -> 18-COOH-LTE4 [peroxisome] + CoA [peroxisome] + H+ [peroxisome]
   Genes: ACOT4

62. (reversible) (No5)
   8.4175e-07 prot_Q86TX2 [extracellular] + pmet_HMR_1295_REV [peroxisome] -> 18-COOH-LTE4 [peroxisome] + CoA [peroxisome] + H+ [peroxisome]
   Genes: ACOT1

63. (reversible) (No6)
   1.5964e-07 prot_Q3I5F7 [extracellular] + pmet_HMR_1295_REV [peroxisome] -> 18-COOH-LTE4 [peroxisome] + CoA [peroxisome] + H+ [peroxisome]
   Genes: ACOT6

64. (No2)
   12.8601 prot_Q15067 [extracellular] + pmet_HMR_1291 [peroxisome] -> (18E)-20-oxo-20-CoA-LTE4 [peroxisome] + H2O2 [peroxisome]
   Genes: ACOX1

65. (reversible) (No2)
   0.0095785 prot_Q96GR2 [extracellular] + pmet_HMR_1290_REV [peroxisome] -> 20-COOH-LTE4-CoA [peroxisome] + AMP [peroxisome] + PPi [peroxisome]
   Genes: ACSBG1

66. (reversible) (No3)
   0.0095785 prot_O95573 [extracellular] + pmet_HMR_1290_REV [peroxisome] -> 20-COOH-LTE4-CoA [peroxisome] + AMP [peroxisome] + PPi [peroxisome]
   Genes: ACSL3

67. (reversible) (No4)
   0.0095785 prot_Q5FVE4 [extracellular] + pmet_HMR_1290_REV [peroxisome] -> 20-COOH-LTE4-CoA [peroxisome] + AMP [peroxisome] + PPi [peroxisome]
   Genes: ACSBG2

68. (reversible) (No5)
   0.0095785 prot_O14975 [extracellular] + pmet_HMR_1290_REV [peroxisome] -> 20-COOH-LTE4-CoA [peroxisome] + AMP [peroxisome] + PPi [peroxisome]
   Genes: SLC27A2

69. (reversible) (No6)
   0.0095785 prot_P33121 [extracellular] + pmet_HMR_1290_REV [peroxisome] -> 20-COOH-LTE4-CoA [peroxisome] + AMP [peroxisome] + PPi [peroxisome]
   Genes: ACSL1

70. (reversible) (No7)
   0.0095785 prot_Q9UKU0 [extracellular] + pmet_HMR_1290_REV [peroxisome] -> 20-COOH-LTE4-CoA [peroxisome] + AMP [peroxisome] + PPi [peroxisome]
   Genes: ACSL6

71. (reversible) (No8)
   0.0095785 prot_Q9ULC5 [extracellular] + pmet_HMR_1290_REV [peroxisome] -> 20-COOH-LTE4-CoA [peroxisome] + AMP [peroxisome] + PPi [peroxisome]
   Genes: ACSL5

72. (reversible) (No9)
   0.0095785 prot_A0A087WXM9 [extracellular] + pmet_HMR_1290_REV [peroxisome] -> 20-COOH-LTE4-CoA [peroxisome] + AMP [peroxisome] + PPi [peroxisome]
   Genes: MEIKIN

73. (No2)
   7.9365e-05 prot_P05091 [extracellular] + pmet_HMR_1289 [peroxisome] -> 20-COOH-LTE4 [peroxisome] + 2 H+ [peroxisome] + NADH [peroxisome]
   Genes: ALDH2

74. (No3)
   7.9365e-05 prot_P30837 [extracellular] + pmet_HMR_1289 [peroxisome] -> 20-COOH-LTE4 [peroxisome] + 2 H+ [peroxisome] + NADH [peroxisome]
   Genes: ALDH1B1

75. (No4)
   7.9365e-05 prot_P49189 [extracellular] + pmet_HMR_1289 [peroxisome] -> 20-COOH-LTE4 [peroxisome] + 2 H+ [peroxisome] + NADH [peroxisome]
   Genes: ALDH9A1

76. (No5)
   7.9365e-05 prot_P49419 [extracellular] + pmet_HMR_1289 [peroxisome] -> 20-COOH-LTE4 [peroxisome] + 2 H+ [peroxisome] + NADH [peroxisome]
   Genes: ALDH7A1

77. (No2)
   0.00038742 prot_P28332 [extracellular] + pmet_HMR_1288 [peroxisome] -> 20-oxo-LTE4 [peroxisome] + H+ [peroxisome] + NADH [peroxisome]
   Genes: ADH6

78. (No3)
   0.00038742 prot_P07327 [extracellular] + pmet_HMR_1288 [peroxisome] -> 20-oxo-LTE4 [peroxisome] + H+ [peroxisome] + NADH [peroxisome]
   Genes: ADH1A

79. (No4)
   0.00038742 prot_P40394 [extracellular] + pmet_HMR_1288 [peroxisome] -> 20-oxo-LTE4 [peroxisome] + H+ [peroxisome] + NADH [peroxisome]
   Genes: ADH7

80. (No5)
   0.00038742 prot_P00325 [extracellular] + pmet_HMR_1288 [peroxisome] -> 20-oxo-LTE4 [peroxisome] + H+ [peroxisome] + NADH [peroxisome]
   Genes: ADH1B

81. (No6)
   1.5288e-07 prot_P11766 [extracellular] + pmet_HMR_1288 [peroxisome] -> 20-oxo-LTE4 [peroxisome] + H+ [peroxisome] + NADH [peroxisome]
   Genes: ADH5

82. (No7)
   0.00038742 prot_P08319 [extracellular] + pmet_HMR_1288 [peroxisome] -> 20-oxo-LTE4 [peroxisome] + H+ [peroxisome] + NADH [peroxisome]
   Genes: ADH4

83. (No8)
   0.00038742 prot_P00326 [extracellular] + pmet_HMR_1288 [peroxisome] -> 20-oxo-LTE4 [peroxisome] + H+ [peroxisome] + NADH [peroxisome]
   Genes: ADH1C

84. (arm)
   H+ + leukotriene C4 -> pmet_HMR_1084  (extracellular)
   Genes: GGT5 or GGT1 or GGTLC2 or GGT7 or ENSG00000133475 or GGTLC1 or GGT6

85. (No1)
   2.4155e-07 prot_P36269 + pmet_HMR_1084 -> 5-L-gamma-glutamyl + LTD4  (extracellular)
   Genes: GGT5

86. (arm)
   H2O + LTD4 -> pmet_HMR_1085  (extracellular)
   Genes: DPEP1 or DPEP3 or DPEP2

87. (No1)
   pmet_HMR_1085 + 1.9841e-07 prot_P16444 -> glycine + leukotriene E4  (extracellular)
   Genes: DPEP1

88. (No2)
   pmet_HMR_1085 + 1.9841e-07 prot_Q9H4B8 -> glycine + leukotriene E4  (extracellular)
   Genes: DPEP3

89. (No3)
   pmet_HMR_1085 + 1.9841e-07 prot_Q9H4A9 -> glycine + leukotriene E4  (extracellular)
   Genes: DPEP2

90. (No2)
   2.4155e-07 prot_P19440 + pmet_HMR_1084 -> 5-L-gamma-glutamyl + LTD4  (extracellular)
   Genes: GGT1

91. (No3)
   2.4155e-07 prot_Q14390 + pmet_HMR_1084 -> 5-L-gamma-glutamyl + LTD4  (extracellular)
   Genes: GGTLC2

92. (No4)
   2.4155e-07 prot_Q9UJ14 + pmet_HMR_1084 -> 5-L-gamma-glutamyl + LTD4  (extracellular)
   Genes: GGT7

93. (No5)
   2.4155e-07 prot_P36268 + pmet_HMR_1084 -> 5-L-gamma-glutamyl + LTD4  (extracellular)
   Genes: ENSG00000133475

94. (No6)
   2.4155e-07 prot_Q9BX51 + pmet_HMR_1084 -> 5-L-gamma-glutamyl + LTD4  (extracellular)
   Genes: GGTLC1

95. (No7)
   2.4155e-07 prot_Q6P531 + pmet_HMR_1084 -> 5-L-gamma-glutamyl + LTD4  (extracellular)
   Genes: GGT6

96. (arm)
   H+ + leukotriene A4 + NADPH + O2 -> pmet_HMR_1096  (nucleus)
   Genes: ALOX5 or ALOX12 or ENSG00000275565

97. (No1)
   0.034722 prot_P09917 [extracellular] + pmet_HMR_1096 [nucleus] -> 5,6-epoxytetraene [nucleus] + H2O [nucleus] + NADP+ [nucleus]
   Genes: ALOX5

98. (No2)
   2.1204e-05 prot_P18054 [extracellular] + pmet_HMR_1096 [nucleus] -> 5,6-epoxytetraene [nucleus] + H2O [nucleus] + NADP+ [nucleus]
   Genes: ALOX12

99. (arm)
   leukotriene B4 + NAD+ -> pmet_HMR_1101  (mitochondria)
   Genes: DHRS4 or CBR1 or CBR3 or ENSG00000284807

100. (No1)
   1.1292e-06 prot_Q9BTZ2 [extracellular] + pmet_HMR_1101 [mitochondria] -> 12-keto-LTB4 [mitochondria] + H+ [mitochondria] + NADH [mitochondria]
   Genes: DHRS4

101. (arm)
   12-keto-LTB4 + GSH -> pmet_HMR_1120  (mitochondria)
   Genes: MGST1 or GSTO2 or GSTP1 or MGST2 or GSTT2 or GSTZ1 or GSTT2B or GSTM1 or GSTM5 or GSTM3 or MGST3 or PTGES or GSTO1 or HPGDS or GSTM4 or GSTA4 or GSTA3 or GSTA5 or GSTK1 or GSTM2 or GSTA1 or GSTA2 or GSTT1

102. (No1)
   2.0276e-07 prot_P10620 [extracellular] + pmet_HMR_1120 [mitochondria] -> 12-oxo-c-LTB3 [mitochondria]
   Genes: MGST1

103. (reversible) (arm)
   12-oxo-c-LTB3 -> pmet_HMR_1120_REV  (mitochondria)
   Genes: MGST1 or GSTO2 or GSTP1 or MGST2 or GSTT2 or GSTZ1 or GSTT2B or GSTM1 or GSTM5 or GSTM3 or MGST3 or PTGES or GSTO1 or HPGDS or GSTM4 or GSTA4 or GSTA3 or GSTA5 or GSTK1 or GSTM2 or GSTA1 or GSTA2 or GSTT1

104. (reversible) (No1)
   2.8935e-08 prot_P10620 [extracellular] + pmet_HMR_1120_REV [mitochondria] -> 12-keto-LTB4 [mitochondria] + GSH [mitochondria]
   Genes: MGST1

105. (arm)
   12-keto-LTB4 + H+ + NADH -> pmet_HMR_1229  (mitochondria)
   Genes: PTGR1 or HSD17B12 or TECRL

106. (No1)
   3.7037e-06 prot_Q14914 [extracellular] + pmet_HMR_1229 [mitochondria] -> 10,11-dihydro-12-oxo-LTB4 [mitochondria] + NAD+ [mitochondria]
   Genes: PTGR1

107. (arm)
   10,11-dihydro-12-oxo-LTB4 + H+ + NADPH -> pmet_HMR_1232  (mitochondria)
   Genes: DHRS4 or CBR1 or CBR3 or ENSG00000284807

108. (No1)
   1.5518e-06 prot_Q9BTZ2 [extracellular] + pmet_HMR_1232 [mitochondria] -> 10,11-dihydro-LTB4 [mitochondria] + NADP+ [mitochondria]
   Genes: DHRS4

109. (reversible) (arm)
   10,11-dihydro-LTB4 + ATP + CoA -> pmet_HMR_1264_REV  (mitochondria)
   Genes: ACSL4 or ACSBG1 or ACSL3 or ACSBG2 or SLC27A2 or ACSL1 or ACSL6 or ACSL5 or MEIKIN

110. (reversible) (No1)
   0.0095785 prot_O60488 [extracellular] + pmet_HMR_1264_REV [mitochondria] -> 10,11-dihydro-LTB4-CoA [mitochondria] + AMP [mitochondria] + PPi [mitochondria]
   Genes: ACSL4

111. (arm)
   10,11-dihydro-LTB4-CoA + AMP + PPi -> pmet_HMR_1264  (mitochondria)
   Genes: ACSL4 or ACSBG1 or ACSL3 or ACSBG2 or SLC27A2 or ACSL1 or ACSL6 or ACSL5 or MEIKIN

112. (No1)
   0.00023148 prot_O60488 [extracellular] + pmet_HMR_1264 [mitochondria] -> 10,11-dihydro-LTB4 [mitochondria] + ATP [mitochondria] + CoA [mitochondria]
   Genes: ACSL4

113. (No2)
   0.00023148 prot_Q96GR2 [extracellular] + pmet_HMR_1264 [mitochondria] -> 10,11-dihydro-LTB4 [mitochondria] + ATP [mitochondria] + CoA [mitochondria]
   Genes: ACSBG1

114. (No3)
   0.00023148 prot_O95573 [extracellular] + pmet_HMR_1264 [mitochondria] -> 10,11-dihydro-LTB4 [mitochondria] + ATP [mitochondria] + CoA [mitochondria]
   Genes: ACSL3

115. (No4)
   0.00023148 prot_Q5FVE4 [extracellular] + pmet_HMR_1264 [mitochondria] -> 10,11-dihydro-LTB4 [mitochondria] + ATP [mitochondria] + CoA [mitochondria]
   Genes: ACSBG2

116. (No5)
   0.00023148 prot_O14975 [extracellular] + pmet_HMR_1264 [mitochondria] -> 10,11-dihydro-LTB4 [mitochondria] + ATP [mitochondria] + CoA [mitochondria]
   Genes: SLC27A2

117. (No6)
   0.00023148 prot_P33121 [extracellular] + pmet_HMR_1264 [mitochondria] -> 10,11-dihydro-LTB4 [mitochondria] + ATP [mitochondria] + CoA [mitochondria]
   Genes: ACSL1

118. (No7)
   0.00023148 prot_Q9UKU0 [extracellular] + pmet_HMR_1264 [mitochondria] -> 10,11-dihydro-LTB4 [mitochondria] + ATP [mitochondria] + CoA [mitochondria]
   Genes: ACSL6

119. (No8)
   0.00023148 prot_Q9ULC5 [extracellular] + pmet_HMR_1264 [mitochondria] -> 10,11-dihydro-LTB4 [mitochondria] + ATP [mitochondria] + CoA [mitochondria]
   Genes: ACSL5

120. (No9)
   0.00023148 prot_A0A087WXM9 [extracellular] + pmet_HMR_1264 [mitochondria] -> 10,11-dihydro-LTB4 [mitochondria] + ATP [mitochondria] + CoA [mitochondria]
   Genes: MEIKIN

121. (arm)
   10,11-dihydro-LTB4-CoA + O2 -> pmet_HMR_1270  (mitochondria)
   Genes: ACOX3 or ACOX1

122. (No1)
   12.8601 prot_O15254 [extracellular] + pmet_HMR_1270 [mitochondria] -> 5(S),12(R)-dihydroxy-eicosa-2,8-trans-6,14-cis-tetraenoyl-CoA [mitochondria] + H2O2 [mitochondria]
   Genes: ACOX3

123. (No1)
   5(S),12(R)-dihydroxy-eicosa-2,8-trans-6,14-cis-tetraenoyl-CoA [mitochondria] + H2O [mitochondria] + 4.9017e-08 prot_P30084 [extracellular] + 4.9017e-08 prot_P40939 [extracellular] + 4.9017e-08 prot_Q08426 [extracellular] -> 3(S),5(S),12(R)-trihydroxy-eicosa-8-trans-6,14-cis-trienoyl-CoA [mitochondria]
   Genes: HADHA and EHHADH and ECHS1

124. (No1)
   3(S),5(S),12(R)-trihydroxy-eicosa-8-trans-6,14-cis-trienoyl-CoA [mitochondria] + NAD+ [mitochondria] + 1.5288e-07 prot_P40939 [extracellular] + 1.5288e-07 prot_Q16836 [extracellular] + 1.5288e-07 prot_Q99714 [extracellular] -> 3-oxo-5(S),12(R)-dihydroxy-eicosa-8-trans-6,14-cis-trienoyl-CoA [mitochondria] + H+ [mitochondria] + NADH [mitochondria]
   Genes: HSD17B10 and HADHA and HADH

125. (No1)
   3-oxo-5(S),12(R)-dihydroxy-eicosa-8-trans-6,14-cis-trienoyl-CoA [mitochondria] + CoA [mitochondria] + 1.8769e-05 prot_P40939 [extracellular] + 1.8769e-05 prot_P42765 [extracellular] + 1.8769e-05 prot_P55084 [extracellular] -> 3(S),10(R)-OH-octadeca-6-trans-4,12-cis-trienoyl-CoA [mitochondria] + acetyl-CoA [mitochondria]
   Genes: HADHA and HADHB and ACAA2

126. (arm)
   3(S),10(R)-OH-octadeca-6-trans-4,12-cis-trienoyl-CoA + H2O -> pmet_HMR_1278  (mitochondria)
   Genes: ACOT7 or ACOT2 or BAAT or ACOT4 or ACOT1 or ACOT6 or ENSG00000276559

127. (No1)
   8.4175e-07 prot_O00154 [extracellular] + pmet_HMR_1278 [mitochondria] -> 3(S),10(R)-OH-octadeca-6-trans-4,12-cis-trienoate [mitochondria] + CoA [mitochondria] + H+ [mitochondria]
   Genes: ACOT7

128. (No2)
   8.4175e-07 prot_P49753 [extracellular] + pmet_HMR_1278 [mitochondria] -> 3(S),10(R)-OH-octadeca-6-trans-4,12-cis-trienoate [mitochondria] + CoA [mitochondria] + H+ [mitochondria]
   Genes: ACOT2

129. (No3)
   8.4175e-07 prot_Q14032 [extracellular] + pmet_HMR_1278 [mitochondria] -> 3(S),10(R)-OH-octadeca-6-trans-4,12-cis-trienoate [mitochondria] + CoA [mitochondria] + H+ [mitochondria]
   Genes: BAAT

130. (No4)
   8.4175e-07 prot_Q8N9L9 [extracellular] + pmet_HMR_1278 [mitochondria] -> 3(S),10(R)-OH-octadeca-6-trans-4,12-cis-trienoate [mitochondria] + CoA [mitochondria] + H+ [mitochondria]
   Genes: ACOT4

131. (No5)
   8.4175e-07 prot_Q86TX2 [extracellular] + pmet_HMR_1278 [mitochondria] -> 3(S),10(R)-OH-octadeca-6-trans-4,12-cis-trienoate [mitochondria] + CoA [mitochondria] + H+ [mitochondria]
   Genes: ACOT1

132. (No6)
   1.5964e-07 prot_Q3I5F7 [extracellular] + pmet_HMR_1278 [mitochondria] -> 3(S),10(R)-OH-octadeca-6-trans-4,12-cis-trienoate [mitochondria] + CoA [mitochondria] + H+ [mitochondria]
   Genes: ACOT6

133. (No2)
   12.8601 prot_Q15067 [extracellular] + pmet_HMR_1270 [mitochondria] -> 5(S),12(R)-dihydroxy-eicosa-2,8-trans-6,14-cis-tetraenoyl-CoA [mitochondria] + H2O2 [mitochondria]
   Genes: ACOX1

134. (reversible) (No2)
   0.0095785 prot_Q96GR2 [extracellular] + pmet_HMR_1264_REV [mitochondria] -> 10,11-dihydro-LTB4-CoA [mitochondria] + AMP [mitochondria] + PPi [mitochondria]
   Genes: ACSBG1

135. (reversible) (No3)
   0.0095785 prot_O95573 [extracellular] + pmet_HMR_1264_REV [mitochondria] -> 10,11-dihydro-LTB4-CoA [mitochondria] + AMP [mitochondria] + PPi [mitochondria]
   Genes: ACSL3

136. (reversible) (No4)
   0.0095785 prot_Q5FVE4 [extracellular] + pmet_HMR_1264_REV [mitochondria] -> 10,11-dihydro-LTB4-CoA [mitochondria] + AMP [mitochondria] + PPi [mitochondria]
   Genes: ACSBG2

137. (reversible) (No5)
   0.0095785 prot_O14975 [extracellular] + pmet_HMR_1264_REV [mitochondria] -> 10,11-dihydro-LTB4-CoA [mitochondria] + AMP [mitochondria] + PPi [mitochondria]
   Genes: SLC27A2

138. (reversible) (No6)
   0.0095785 prot_P33121 [extracellular] + pmet_HMR_1264_REV [mitochondria] -> 10,11-dihydro-LTB4-CoA [mitochondria] + AMP [mitochondria] + PPi [mitochondria]
   Genes: ACSL1

139. (reversible) (No7)
   0.0095785 prot_Q9UKU0 [extracellular] + pmet_HMR_1264_REV [mitochondria] -> 10,11-dihydro-LTB4-CoA [mitochondria] + AMP [mitochondria] + PPi [mitochondria]
   Genes: ACSL6

140. (reversible) (No8)
   0.0095785 prot_Q9ULC5 [extracellular] + pmet_HMR_1264_REV [mitochondria] -> 10,11-dihydro-LTB4-CoA [mitochondria] + AMP [mitochondria] + PPi [mitochondria]
   Genes: ACSL5

141. (reversible) (No9)
   0.0095785 prot_A0A087WXM9 [extracellular] + pmet_HMR_1264_REV [mitochondria] -> 10,11-dihydro-LTB4-CoA [mitochondria] + AMP [mitochondria] + PPi [mitochondria]
   Genes: MEIKIN

142. (No2)
   1.5518e-06 prot_P16152 [extracellular] + pmet_HMR_1232 [mitochondria] -> 10,11-dihydro-LTB4 [mitochondria] + NADP+ [mitochondria]
   Genes: CBR1

143. (No3)
   1.5518e-06 prot_O75828 [extracellular] + pmet_HMR_1232 [mitochondria] -> 10,11-dihydro-LTB4 [mitochondria] + NADP+ [mitochondria]
   Genes: CBR3

144. (reversible) (arm)
   10,11-dihydro-12-oxo-LTB4 + H+ + NADPH -> pmet_HMR_1281_REV  (mitochondria)
   Genes: DHRS4 or CBR1 or CBR3 or ENSG00000284807

145. (reversible) (No1)
   1.5518e-06 prot_Q9BTZ2 [extracellular] + pmet_HMR_1281_REV [mitochondria] -> 10,11-dihydro-12-epi-LTB4 [mitochondria] + NADP+ [mitochondria]
   Genes: DHRS4

146. (arm)
   10,11-dihydro-12-epi-LTB4 + NADP+ -> pmet_HMR_1281  (mitochondria)
   Genes: DHRS4 or CBR1 or CBR3 or ENSG00000284807

147. (No1)
   1.1431e-06 prot_Q9BTZ2 [extracellular] + pmet_HMR_1281 [mitochondria] -> 10,11-dihydro-12-oxo-LTB4 [mitochondria] + H+ [mitochondria] + NADPH [mitochondria]
   Genes: DHRS4

148. (No2)
   1.1431e-06 prot_P16152 [extracellular] + pmet_HMR_1281 [mitochondria] -> 10,11-dihydro-12-oxo-LTB4 [mitochondria] + H+ [mitochondria] + NADPH [mitochondria]
   Genes: CBR1

149. (No3)
   1.1431e-06 prot_O75828 [extracellular] + pmet_HMR_1281 [mitochondria] -> 10,11-dihydro-12-oxo-LTB4 [mitochondria] + H+ [mitochondria] + NADPH [mitochondria]
   Genes: CBR3

150. (reversible) (No2)
   1.5518e-06 prot_P16152 [extracellular] + pmet_HMR_1281_REV [mitochondria] -> 10,11-dihydro-12-epi-LTB4 [mitochondria] + NADP+ [mitochondria]
   Genes: CBR1

151. (reversible) (No3)
   1.5518e-06 prot_O75828 [extracellular] + pmet_HMR_1281_REV [mitochondria] -> 10,11-dihydro-12-epi-LTB4 [mitochondria] + NADP+ [mitochondria]
   Genes: CBR3

152. (No2)
   4.7893e-05 prot_Q53GQ0 [extracellular] + pmet_HMR_1229 [mitochondria] -> 10,11-dihydro-12-oxo-LTB4 [mitochondria] + NAD+ [mitochondria]
   Genes: HSD17B12

153. (No3)
   4.9603e-05 prot_Q5HYJ1 [extracellular] + pmet_HMR_1229 [mitochondria] -> 10,11-dihydro-12-oxo-LTB4 [mitochondria] + NAD+ [mitochondria]
   Genes: TECRL

154. (reversible) (No2)
   2.8935e-08 prot_Q9H4Y5 [extracellular] + pmet_HMR_1120_REV [mitochondria] -> 12-keto-LTB4 [mitochondria] + GSH [mitochondria]
   Genes: GSTO2

155. (reversible) (No3)
   2.8935e-08 prot_P09211 [extracellular] + pmet_HMR_1120_REV [mitochondria] -> 12-keto-LTB4 [mitochondria] + GSH [mitochondria]
   Genes: GSTP1

156. (reversible) (No4)
   2.8935e-08 prot_Q99735 [extracellular] + pmet_HMR_1120_REV [mitochondria] -> 12-keto-LTB4 [mitochondria] + GSH [mitochondria]
   Genes: MGST2

157. (reversible) (No5)
   2.8935e-08 prot_O43708 [extracellular] + pmet_HMR_1120_REV [mitochondria] -> 12-keto-LTB4 [mitochondria] + GSH [mitochondria]
   Genes: GSTZ1

158. (reversible) (No6)
   2.8935e-08 prot_P0CG30 [extracellular] + pmet_HMR_1120_REV [mitochondria] -> 12-keto-LTB4 [mitochondria] + GSH [mitochondria]
   Genes: GSTT2B

159. (reversible) (No7)
   2.8935e-08 prot_P09488 [extracellular] + pmet_HMR_1120_REV [mitochondria] -> 12-keto-LTB4 [mitochondria] + GSH [mitochondria]
   Genes: GSTM1

160. (reversible) (No8)
   2.8935e-08 prot_P46439 [extracellular] + pmet_HMR_1120_REV [mitochondria] -> 12-keto-LTB4 [mitochondria] + GSH [mitochondria]
   Genes: GSTM5

161. (reversible) (No9)
   2.8935e-08 prot_P21266 [extracellular] + pmet_HMR_1120_REV [mitochondria] -> 12-keto-LTB4 [mitochondria] + GSH [mitochondria]
   Genes: GSTM3

162. (reversible) (No10)
   2.8935e-08 prot_O14880 [extracellular] + pmet_HMR_1120_REV [mitochondria] -> 12-keto-LTB4 [mitochondria] + GSH [mitochondria]
   Genes: MGST3

163. (reversible) (No11)
   3.7037e-06 prot_O14684 [extracellular] + pmet_HMR_1120_REV [mitochondria] -> 12-keto-LTB4 [mitochondria] + GSH [mitochondria]
   Genes: PTGES

164. (reversible) (No12)
   2.8935e-08 prot_P78417 [extracellular] + pmet_HMR_1120_REV [mitochondria] -> 12-keto-LTB4 [mitochondria] + GSH [mitochondria]
   Genes: GSTO1

165. (reversible) (No13)
   2.8935e-08 prot_O60760 [extracellular] + pmet_HMR_1120_REV [mitochondria] -> 12-keto-LTB4 [mitochondria] + GSH [mitochondria]
   Genes: HPGDS

166. (reversible) (No14)
   2.8935e-08 prot_Q03013 [extracellular] + pmet_HMR_1120_REV [mitochondria] -> 12-keto-LTB4 [mitochondria] + GSH [mitochondria]
   Genes: GSTM4

167. (reversible) (No15)
   2.8935e-08 prot_O15217 [extracellular] + pmet_HMR_1120_REV [mitochondria] -> 12-keto-LTB4 [mitochondria] + GSH [mitochondria]
   Genes: GSTA4

168. (reversible) (No16)
   2.8935e-08 prot_Q16772 [extracellular] + pmet_HMR_1120_REV [mitochondria] -> 12-keto-LTB4 [mitochondria] + GSH [mitochondria]
   Genes: GSTA3

169. (reversible) (No17)
   2.8935e-08 prot_Q7RTV2 [extracellular] + pmet_HMR_1120_REV [mitochondria] -> 12-keto-LTB4 [mitochondria] + GSH [mitochondria]
   Genes: GSTA5

170. (reversible) (No18)
   2.8935e-08 prot_Q9Y2Q3 [extracellular] + pmet_HMR_1120_REV [mitochondria] -> 12-keto-LTB4 [mitochondria] + GSH [mitochondria]
   Genes: GSTK1

171. (reversible) (No19)
   2.8935e-08 prot_P28161 [extracellular] + pmet_HMR_1120_REV [mitochondria] -> 12-keto-LTB4 [mitochondria] + GSH [mitochondria]
   Genes: GSTM2

172. (reversible) (No20)
   2.8935e-08 prot_P08263 [extracellular] + pmet_HMR_1120_REV [mitochondria] -> 12-keto-LTB4 [mitochondria] + GSH [mitochondria]
   Genes: GSTA1

173. (reversible) (No21)
   2.8935e-08 prot_P09210 [extracellular] + pmet_HMR_1120_REV [mitochondria] -> 12-keto-LTB4 [mitochondria] + GSH [mitochondria]
   Genes: GSTA2

174. (reversible) (No22)
   2.8935e-08 prot_P30711 [extracellular] + pmet_HMR_1120_REV [mitochondria] -> 12-keto-LTB4 [mitochondria] + GSH [mitochondria]
   Genes: GSTT1

175. (reversible) (arm)
   12-oxo-c-LTB3 + H+ + NADPH -> pmet_HMR_1124_REV  (mitochondria)
   Genes: DHRS4 or CBR1 or CBR3 or ENSG00000284807

176. (reversible) (No1)
   1.5518e-06 prot_Q9BTZ2 [extracellular] + pmet_HMR_1124_REV [mitochondria] -> 10,11-dihydro-12R-hydroxy-LTC4 [mitochondria] + NADP+ [mitochondria]
   Genes: DHRS4

177. (arm)
   10,11-dihydro-12R-hydroxy-LTC4 + NADP+ -> pmet_HMR_1124  (mitochondria)
   Genes: DHRS4 or CBR1 or CBR3 or ENSG00000284807

178. (No1)
   1.1431e-06 prot_Q9BTZ2 [extracellular] + pmet_HMR_1124 [mitochondria] -> 12-oxo-c-LTB3 [mitochondria] + H+ [mitochondria] + NADPH [mitochondria]
   Genes: DHRS4

179. (No2)
   1.1431e-06 prot_P16152 [extracellular] + pmet_HMR_1124 [mitochondria] -> 12-oxo-c-LTB3 [mitochondria] + H+ [mitochondria] + NADPH [mitochondria]
   Genes: CBR1

180. (No3)
   1.1431e-06 prot_O75828 [extracellular] + pmet_HMR_1124 [mitochondria] -> 12-oxo-c-LTB3 [mitochondria] + H+ [mitochondria] + NADPH [mitochondria]
   Genes: CBR3

181. (reversible) (No2)
   1.5518e-06 prot_P16152 [extracellular] + pmet_HMR_1124_REV [mitochondria] -> 10,11-dihydro-12R-hydroxy-LTC4 [mitochondria] + NADP+ [mitochondria]
   Genes: CBR1

182. (reversible) (No3)
   1.5518e-06 prot_O75828 [extracellular] + pmet_HMR_1124_REV [mitochondria] -> 10,11-dihydro-12R-hydroxy-LTC4 [mitochondria] + NADP+ [mitochondria]
   Genes: CBR3

183. (No2)
   2.0276e-07 prot_Q9H4Y5 [extracellular] + pmet_HMR_1120 [mitochondria] -> 12-oxo-c-LTB3 [mitochondria]
   Genes: GSTO2

184. (No3)
   2.0276e-07 prot_P09211 [extracellular] + pmet_HMR_1120 [mitochondria] -> 12-oxo-c-LTB3 [mitochondria]
   Genes: GSTP1

185. (No4)
   2.0276e-07 prot_Q99735 [extracellular] + pmet_HMR_1120 [mitochondria] -> 12-oxo-c-LTB3 [mitochondria]
   Genes: MGST2

186. (No5)
   2.0276e-07 prot_O43708 [extracellular] + pmet_HMR_1120 [mitochondria] -> 12-oxo-c-LTB3 [mitochondria]
   Genes: GSTZ1

187. (No6)
   2.0276e-07 prot_P0CG30 [extracellular] + pmet_HMR_1120 [mitochondria] -> 12-oxo-c-LTB3 [mitochondria]
   Genes: GSTT2B

188. (No7)
   2.0276e-07 prot_P09488 [extracellular] + pmet_HMR_1120 [mitochondria] -> 12-oxo-c-LTB3 [mitochondria]
   Genes: GSTM1

189. (No8)
   2.0276e-07 prot_P46439 [extracellular] + pmet_HMR_1120 [mitochondria] -> 12-oxo-c-LTB3 [mitochondria]
   Genes: GSTM5

190. (No9)
   2.0276e-07 prot_P21266 [extracellular] + pmet_HMR_1120 [mitochondria] -> 12-oxo-c-LTB3 [mitochondria]
   Genes: GSTM3

191. (No10)
   2.0276e-07 prot_O14880 [extracellular] + pmet_HMR_1120 [mitochondria] -> 12-oxo-c-LTB3 [mitochondria]
   Genes: MGST3

192. (No11)
   3.7037e-06 prot_O14684 [extracellular] + pmet_HMR_1120 [mitochondria] -> 12-oxo-c-LTB3 [mitochondria]
   Genes: PTGES

193. (No12)
   2.0276e-07 prot_P78417 [extracellular] + pmet_HMR_1120 [mitochondria] -> 12-oxo-c-LTB3 [mitochondria]
   Genes: GSTO1

194. (No13)
   2.0276e-07 prot_O60760 [extracellular] + pmet_HMR_1120 [mitochondria] -> 12-oxo-c-LTB3 [mitochondria]
   Genes: HPGDS

195. (No14)
   2.0276e-07 prot_Q03013 [extracellular] + pmet_HMR_1120 [mitochondria] -> 12-oxo-c-LTB3 [mitochondria]
   Genes: GSTM4

196. (No15)
   2.0276e-07 prot_O15217 [extracellular] + pmet_HMR_1120 [mitochondria] -> 12-oxo-c-LTB3 [mitochondria]
   Genes: GSTA4

197. (No16)
   2.0276e-07 prot_Q16772 [extracellular] + pmet_HMR_1120 [mitochondria] -> 12-oxo-c-LTB3 [mitochondria]
   Genes: GSTA3

198. (No17)
   2.0276e-07 prot_Q7RTV2 [extracellular] + pmet_HMR_1120 [mitochondria] -> 12-oxo-c-LTB3 [mitochondria]
   Genes: GSTA5

199. (No18)
   2.0276e-07 prot_Q9Y2Q3 [extracellular] + pmet_HMR_1120 [mitochondria] -> 12-oxo-c-LTB3 [mitochondria]
   Genes: GSTK1

200. (No19)
   2.0276e-07 prot_P28161 [extracellular] + pmet_HMR_1120 [mitochondria] -> 12-oxo-c-LTB3 [mitochondria]
   Genes: GSTM2

201. (No20)
   2.0276e-07 prot_P08263 [extracellular] + pmet_HMR_1120 [mitochondria] -> 12-oxo-c-LTB3 [mitochondria]
   Genes: GSTA1

202. (No21)
   2.0276e-07 prot_P09210 [extracellular] + pmet_HMR_1120 [mitochondria] -> 12-oxo-c-LTB3 [mitochondria]
   Genes: GSTA2

203. (No22)
   2.0276e-07 prot_P30711 [extracellular] + pmet_HMR_1120 [mitochondria] -> 12-oxo-c-LTB3 [mitochondria]
   Genes: GSTT1

204. (No2)
   1.1292e-06 prot_P16152 [extracellular] + pmet_HMR_1101 [mitochondria] -> 12-keto-LTB4 [mitochondria] + H+ [mitochondria] + NADH [mitochondria]
   Genes: CBR1

205. (No3)
   1.1292e-06 prot_O75828 [extracellular] + pmet_HMR_1101 [mitochondria] -> 12-keto-LTB4 [mitochondria] + H+ [mitochondria] + NADH [mitochondria]
   Genes: CBR3

206. (arm)
   leukotriene B4 + NADP+ -> pmet_HMR_1102  (mitochondria)
   Genes: DHRS4 or CBR1 or CBR3 or ENSG00000284807